AGORA2 Campylobacter jejuni subsp jejuni P854: Pyrimidine synthesis
Organism: Campylobacter jejuni subsp jejuni P854
9 reactions and 21 genes.

- 2 ATP + L-glutamine + H2O + Bicarbonate -> 2 ADP + Carbamoyl phosphate + L-glutamate + 2 H+ + phosphate in the cytosol. Carbamoyl-Phosphate Synthase (Glutamine-Hydrolysing) (EC 6.3.5.5), encoded by IB90_RS04755 and IB90_RS01040.
- L-aspartate + Carbamoyl phosphate -> N-Carbamoyl-L-aspartate + H+ + phosphate in the cytosol. aspartate carbamoyltransferase (EC 2.1.3.2), encoded by WP_002855708.1 or IB90_RS01835.
- (S)-dihydroorotate + H2O <-> N-Carbamoyl-L-aspartate + H+ in the cytosol. Dihydroorotase (EC 3.5.2.3), encoded by IB90_RS03205 or WP_044260809.1.
- ATP + L-glutamine + H2O + UTP -> ADP + CTP + L-glutamate + 2 H+ + phosphate in the cytosol. CTP Synthase (Glutamine) (EC 6.3.4.2), encoded by IB90_RS08995 or (WP_044261192.1 or IB90_RS05190).
- (S)-dihydroorotate + Ubiquinone-8 -> Orotate + Ubiquinol-8 in the cytosol. dihydoorotic acid dehydrogenase (quinone8) (EC 1.3.5.2), encoded by IB90_RS07945.
- Orotate + 5-Phospho-alpha-D-ribose 1-diphosphate -> Orotidine 5-phosphate + Diphosphate in the cytosol. Orotidine-5-phosphate pyrophosphate phosphoribosyltransferase (EC 2.4.2.10), encoded by (WP_044260786.1 or IB90_RS03080) or (WP_044260748.1 or IB90_RS02940).
- H+ + Orotidine 5-phosphate -> CO2 + UMP in the cytosol. Orotidine-5-Phosphate Decarboxylase (EC 4.1.1.23), encoded by IB90_RS04260 or WP_044261030.1.
- (S)-dihydroorotate + Menaquinone 8 -> Menaquinol 8 + Orotate in the cytosol. dihydroorotic acid (menaquinone-8) (EC 1.3.5.2), encoded by IB90_RS07945.
- alpha-D-Ribose 5-phosphate + uracil <-> H2O + Pseudouridine 5-phosphate in the cytosol. yUMP synthetase (EC 4.2.1.70), encoded by ((WP_044260921.1 or IB90_RS03750) and IB90_RS01855) or unknown genes and WP_002937493.1 and unknown gene and IB90_RS07220).